firefly bioluminescence in an organism or community that the file does not name
Subsystem of GCF_000154205.1_ASM15420v1_genomic (zimmmermann-kogadeeva-group/GEMsembler), a genome-scale metabolic model of an organism or community that the file does not name. It holds 16 reactions and 21 genes.

reaction | equation | compartment | EC | gene rule | PMID
cellobiose glucohydrolase | H2O + CELB -> 2 beta-D-Glucose | cytosol | 3.2.1.21 | NZ_DS362220.1_41623_39449 or NZ_DS362223.1_67013_69217 or NZ_DS362232.1_66223_64130 or NZ_DS362233.1_73623_71461 or NZ_DS362239.1_136662_134482 or NZ_DS362239.1_1971_1 or NZ_DS362239.1_4354_2186 or NZ_DS362239.1_10263_7993 or NZ_DS362241.1_151371_149257 or NZ_DS362247.1_162725_160542 or NZ_DS362247.1_78846_76702 or NZ_DS362248.1_287189_289378 or NZ_DS362248.1_228541_226328 or NZ_DS362248.1_63760_65928 or NZ_DS362248.1_209389_207245 or NZ_DS362248.1_283086_285365 or NZ_DS362248.1_71045_73336 or NZ_DS362248.1_280930_282909 or NZ_DS362249.1_313044_310948 or NZ_DS362249.1_441661_443925 | -
cellobiose glucohydrolase | H2O + CELB -> 2 D-Glucose | cytosol | 3.2.1.21 | NZ_DS362220.1_41623_39449 or NZ_DS362223.1_67013_69217 or NZ_DS362232.1_66223_64130 or NZ_DS362233.1_73623_71461 or NZ_DS362239.1_136662_134482 or NZ_DS362239.1_1971_1 or NZ_DS362239.1_4354_2186 or NZ_DS362239.1_10263_7993 or NZ_DS362241.1_151371_149257 or NZ_DS362247.1_162725_160542 or NZ_DS362247.1_78846_76702 or NZ_DS362248.1_287189_289378 or NZ_DS362248.1_228541_226328 or NZ_DS362248.1_63760_65928 or NZ_DS362248.1_209389_207245 or NZ_DS362248.1_283086_285365 or NZ_DS362248.1_71045_73336 or NZ_DS362248.1_280930_282909 or NZ_DS362249.1_313044_310948 or NZ_DS362249.1_441661_443925 | -
beta-glucosidase (methyl-alpha-D-glucoside) | H2O + alpha-Methyl-D-glucoside <-> D-Glucose + Methanol | cytosol | 3.2.1.21 | NZ_DS362220.1_41623_39449 or NZ_DS362223.1_67013_69217 or NZ_DS362232.1_66223_64130 or NZ_DS362233.1_73623_71461 or NZ_DS362239.1_136662_134482 or NZ_DS362239.1_1971_1 or NZ_DS362239.1_4354_2186 or NZ_DS362239.1_10263_7993 or NZ_DS362241.1_151371_149257 or NZ_DS362247.1_162725_160542 or NZ_DS362247.1_78846_76702 or NZ_DS362248.1_287189_289378 or NZ_DS362248.1_228541_226328 or NZ_DS362248.1_63760_65928 or NZ_DS362248.1_209389_207245 or NZ_DS362248.1_283086_285365 or NZ_DS362248.1_71045_73336 or NZ_DS362248.1_280930_282909 or NZ_DS362249.1_313044_310948 or NZ_DS362249.1_441661_443925 | -
beta-glucosidase | H2O + beta-Methylglucoside <-> D-Glucose + Methanol | cytosol | 3.2.1.21 | NZ_DS362220.1_41623_39449 or NZ_DS362223.1_67013_69217 or NZ_DS362232.1_66223_64130 or NZ_DS362233.1_73623_71461 or NZ_DS362239.1_136662_134482 or NZ_DS362239.1_1971_1 or NZ_DS362239.1_4354_2186 or NZ_DS362239.1_10263_7993 or NZ_DS362241.1_151371_149257 or NZ_DS362247.1_162725_160542 or NZ_DS362247.1_78846_76702 or NZ_DS362248.1_287189_289378 or NZ_DS362248.1_228541_226328 or NZ_DS362248.1_63760_65928 or NZ_DS362248.1_209389_207245 or NZ_DS362248.1_283086_285365 or NZ_DS362248.1_71045_73336 or NZ_DS362248.1_280930_282909 or NZ_DS362249.1_313044_310948 or NZ_DS362249.1_441661_443925 | -
beta-D-Glucosyl-2-coumarinate glucohydrolase | H2O + beta-D-Glucosyl-2-coumarinate -> D-Glucose + 2-Coumarinate | cytosol | 3.2.1.21 | NZ_DS362220.1_41623_39449 or NZ_DS362223.1_67013_69217 or NZ_DS362232.1_66223_64130 or NZ_DS362233.1_73623_71461 or NZ_DS362239.1_136662_134482 or NZ_DS362239.1_1971_1 or NZ_DS362239.1_4354_2186 or NZ_DS362239.1_10263_7993 or NZ_DS362241.1_151371_149257 or NZ_DS362247.1_162725_160542 or NZ_DS362247.1_78846_76702 or NZ_DS362248.1_287189_289378 or NZ_DS362248.1_228541_226328 or NZ_DS362248.1_63760_65928 or NZ_DS362248.1_209389_207245 or NZ_DS362248.1_283086_285365 or NZ_DS362248.1_71045_73336 or NZ_DS362248.1_280930_282909 or NZ_DS362249.1_313044_310948 or NZ_DS362249.1_441661_443925 | -
D-Glucoside glucohydrolase | H2O + D-Glucoside -> D-Glucose + ROH | cytosol | 3.2.1.21 | NZ_DS362220.1_41623_39449 or NZ_DS362223.1_67013_69217 or NZ_DS362232.1_66223_64130 or NZ_DS362233.1_73623_71461 or NZ_DS362239.1_136662_134482 or NZ_DS362239.1_1971_1 or NZ_DS362239.1_4354_2186 or NZ_DS362239.1_10263_7993 or NZ_DS362241.1_151371_149257 or NZ_DS362247.1_162725_160542 or NZ_DS362247.1_78846_76702 or NZ_DS362248.1_287189_289378 or NZ_DS362248.1_228541_226328 or NZ_DS362248.1_63760_65928 or NZ_DS362248.1_209389_207245 or NZ_DS362248.1_283086_285365 or NZ_DS362248.1_71045_73336 or NZ_DS362248.1_280930_282909 or NZ_DS362249.1_313044_310948 or NZ_DS362249.1_441661_443925 | -
Photinus-luciferin:oxygen 4-oxidoreductase(decarboxylating,ATP-hydrolysing) | O2 + ATP + Photinus luciferin -> CO2 + 2 H+ + AMP + PPi + Oxidized Photinus luciferin + hn | cytosol | 1.13.12.7 | NZ_DS362248.1_96056_94278 | -
Cyanoglycoside glucohydrolase | H2O + Cyanoglycoside -> D-Glucose + Cyanohydrin | cytosol | 3.2.1.21 | NZ_DS362220.1_41623_39449 or NZ_DS362223.1_67013_69217 or NZ_DS362232.1_66223_64130 or NZ_DS362233.1_73623_71461 or NZ_DS362239.1_136662_134482 or NZ_DS362239.1_1971_1 or NZ_DS362239.1_4354_2186 or NZ_DS362239.1_10263_7993 or NZ_DS362241.1_151371_149257 or NZ_DS362247.1_162725_160542 or NZ_DS362247.1_78846_76702 or NZ_DS362248.1_287189_289378 or NZ_DS362248.1_228541_226328 or NZ_DS362248.1_63760_65928 or NZ_DS362248.1_209389_207245 or NZ_DS362248.1_283086_285365 or NZ_DS362248.1_71045_73336 or NZ_DS362248.1_280930_282909 or NZ_DS362249.1_313044_310948 or NZ_DS362249.1_441661_443925 | -
cellobiose glucohydrolase | H2O + beta-Cellobiose -> 2 beta-D-Glucose | cytosol | 3.2.1.21 | NZ_DS362220.1_41623_39449 or NZ_DS362223.1_67013_69217 or NZ_DS362232.1_66223_64130 or NZ_DS362233.1_73623_71461 or NZ_DS362239.1_136662_134482 or NZ_DS362239.1_1971_1 or NZ_DS362239.1_4354_2186 or NZ_DS362239.1_10263_7993 or NZ_DS362241.1_151371_149257 or NZ_DS362247.1_162725_160542 or NZ_DS362247.1_78846_76702 or NZ_DS362248.1_287189_289378 or NZ_DS362248.1_228541_226328 or NZ_DS362248.1_63760_65928 or NZ_DS362248.1_209389_207245 or NZ_DS362248.1_283086_285365 or NZ_DS362248.1_71045_73336 or NZ_DS362248.1_280930_282909 or NZ_DS362249.1_313044_310948 or NZ_DS362249.1_441661_443925 | -
cellobiose glucohydrolase | H2O + alpha-Cellobiose -> 2 ALPHA-D-GLUCOSE | cytosol | 3.2.1.21 | NZ_DS362220.1_41623_39449 or NZ_DS362223.1_67013_69217 or NZ_DS362232.1_66223_64130 or NZ_DS362233.1_73623_71461 or NZ_DS362239.1_136662_134482 or NZ_DS362239.1_1971_1 or NZ_DS362239.1_4354_2186 or NZ_DS362239.1_10263_7993 or NZ_DS362241.1_151371_149257 or NZ_DS362247.1_162725_160542 or NZ_DS362247.1_78846_76702 or NZ_DS362248.1_287189_289378 or NZ_DS362248.1_228541_226328 or NZ_DS362248.1_63760_65928 or NZ_DS362248.1_209389_207245 or NZ_DS362248.1_283086_285365 or NZ_DS362248.1_71045_73336 or NZ_DS362248.1_280930_282909 or NZ_DS362249.1_313044_310948 or NZ_DS362249.1_441661_443925 | -
Cyanoglycoside glucohydrolase | H2O + Cyanoglycoside -> beta-D-Glucose + Cyanohydrin | cytosol | 3.2.1.21 | NZ_DS362220.1_41623_39449 or NZ_DS362223.1_67013_69217 or NZ_DS362232.1_66223_64130 or NZ_DS362233.1_73623_71461 or NZ_DS362239.1_136662_134482 or NZ_DS362239.1_1971_1 or NZ_DS362239.1_4354_2186 or NZ_DS362239.1_10263_7993 or NZ_DS362241.1_151371_149257 or NZ_DS362247.1_162725_160542 or NZ_DS362247.1_78846_76702 or NZ_DS362248.1_287189_289378 or NZ_DS362248.1_228541_226328 or NZ_DS362248.1_63760_65928 or NZ_DS362248.1_209389_207245 or NZ_DS362248.1_283086_285365 or NZ_DS362248.1_71045_73336 or NZ_DS362248.1_280930_282909 or NZ_DS362249.1_313044_310948 or NZ_DS362249.1_441661_443925 | -
Cyanoglycoside glucohydrolase | H2O + Cyanoglycoside -> Cyanohydrin + ALPHA-D-GLUCOSE | cytosol | 3.2.1.21 | NZ_DS362220.1_41623_39449 or NZ_DS362223.1_67013_69217 or NZ_DS362232.1_66223_64130 or NZ_DS362233.1_73623_71461 or NZ_DS362239.1_136662_134482 or NZ_DS362239.1_1971_1 or NZ_DS362239.1_4354_2186 or NZ_DS362239.1_10263_7993 or NZ_DS362241.1_151371_149257 or NZ_DS362247.1_162725_160542 or NZ_DS362247.1_78846_76702 or NZ_DS362248.1_287189_289378 or NZ_DS362248.1_228541_226328 or NZ_DS362248.1_63760_65928 or NZ_DS362248.1_209389_207245 or NZ_DS362248.1_283086_285365 or NZ_DS362248.1_71045_73336 or NZ_DS362248.1_280930_282909 or NZ_DS362249.1_313044_310948 or NZ_DS362249.1_441661_443925 | -
beta-D-Glucosyl-2-coumarinate glucohydrolase | H2O + beta-D-Glucosyl-2-coumarinate -> beta-D-Glucose + 2-Coumarinate | cytosol | 3.2.1.21 | NZ_DS362220.1_41623_39449 or NZ_DS362223.1_67013_69217 or NZ_DS362232.1_66223_64130 or NZ_DS362233.1_73623_71461 or NZ_DS362239.1_136662_134482 or NZ_DS362239.1_1971_1 or NZ_DS362239.1_4354_2186 or NZ_DS362239.1_10263_7993 or NZ_DS362241.1_151371_149257 or NZ_DS362247.1_162725_160542 or NZ_DS362247.1_78846_76702 or NZ_DS362248.1_287189_289378 or NZ_DS362248.1_228541_226328 or NZ_DS362248.1_63760_65928 or NZ_DS362248.1_209389_207245 or NZ_DS362248.1_283086_285365 or NZ_DS362248.1_71045_73336 or NZ_DS362248.1_280930_282909 or NZ_DS362249.1_313044_310948 or NZ_DS362249.1_441661_443925 | -
beta-D-Glucosyl-2-coumarinate glucohydrolase | H2O + beta-D-Glucosyl-2-coumarinate -> 2-Coumarinate + ALPHA-D-GLUCOSE | cytosol | 3.2.1.21 | NZ_DS362220.1_41623_39449 or NZ_DS362223.1_67013_69217 or NZ_DS362232.1_66223_64130 or NZ_DS362233.1_73623_71461 or NZ_DS362239.1_136662_134482 or NZ_DS362239.1_1971_1 or NZ_DS362239.1_4354_2186 or NZ_DS362239.1_10263_7993 or NZ_DS362241.1_151371_149257 or NZ_DS362247.1_162725_160542 or NZ_DS362247.1_78846_76702 or NZ_DS362248.1_287189_289378 or NZ_DS362248.1_228541_226328 or NZ_DS362248.1_63760_65928 or NZ_DS362248.1_209389_207245 or NZ_DS362248.1_283086_285365 or NZ_DS362248.1_71045_73336 or NZ_DS362248.1_280930_282909 or NZ_DS362249.1_313044_310948 or NZ_DS362249.1_441661_443925 | -
1,4-beta-D-Glucan glucohydrolase | H2O + Cellulose -> beta-D-Glucose | cytosol | 3.2.1.21 | NZ_DS362220.1_41623_39449 or NZ_DS362223.1_67013_69217 or NZ_DS362232.1_66223_64130 or NZ_DS362233.1_73623_71461 or NZ_DS362239.1_136662_134482 or NZ_DS362239.1_1971_1 or NZ_DS362239.1_4354_2186 or NZ_DS362239.1_10263_7993 or NZ_DS362241.1_151371_149257 or NZ_DS362247.1_162725_160542 or NZ_DS362247.1_78846_76702 or NZ_DS362248.1_287189_289378 or NZ_DS362248.1_228541_226328 or NZ_DS362248.1_63760_65928 or NZ_DS362248.1_209389_207245 or NZ_DS362248.1_283086_285365 or NZ_DS362248.1_71045_73336 or NZ_DS362248.1_280930_282909 or NZ_DS362249.1_313044_310948 or NZ_DS362249.1_441661_443925 | -
Extracellular cellulose degradation | 499 H2O + Cellulose-e0 -> 500 D-Glucose | extracellular space | 3.2.1.21 | NZ_DS362220.1_41623_39449 or NZ_DS362223.1_67013_69217 or NZ_DS362232.1_66223_64130 or NZ_DS362233.1_73623_71461 or NZ_DS362239.1_136662_134482 or NZ_DS362239.1_1971_1 or NZ_DS362239.1_4354_2186 or NZ_DS362239.1_10263_7993 or NZ_DS362241.1_151371_149257 or NZ_DS362247.1_162725_160542 or NZ_DS362247.1_78846_76702 or NZ_DS362248.1_287189_289378 or NZ_DS362248.1_228541_226328 or NZ_DS362248.1_63760_65928 or NZ_DS362248.1_209389_207245 or NZ_DS362248.1_283086_285365 or NZ_DS362248.1_71045_73336 or NZ_DS362248.1_280930_282909 or NZ_DS362249.1_313044_310948 or NZ_DS362249.1_441661_443925 | -